One subsystem of Alcanivorax-pacificus (paromita98/RECONSTRUCTION-OF-GENOME-SCALE-METABOLIC-MODEL), a genome-scale metabolic model of Isoalcanivorax pacificus: 21 reactions and 5 genes.

1. L-Leucine:2-oxoglutarate aminotransferase, EC 2.6.1.42
   2-Oxoglutarate + L-Leucine <=> L-Glutamate + 4MOP  (cytosol)

2. L-Valine:2-oxoglutarate aminotransferase, EC 2.6.1.42
   2-Oxoglutarate + L-Valine <=> L-Glutamate + 3-Methyl-2-oxobutanoate  (cytosol)

3. L-Isoleucine:2-oxoglutarate aminotransferase, EC 2.6.1.42
   2-Oxoglutarate + L-Isoleucine <=> L-Glutamate + 3MOP  (cytosol)

4. (R)-2,3-Dihydroxy-3-methylbutanoate:NADP+ oxidoreductase (isomerizing), EC 1.1.1.86, 1.1.1.89
   NADP + (2R)-2,3-dihydroxy-3-methylbutanoate <=> H+ + NADPH + (2S)-2-hydroxy-2-methyl-3-oxobutanoate  (cytosol)
   Genes: NZ_CP004387_1_730089_731102

5. (S)-2-Acetolactate pyruvate-lyase (carboxylating), EC 2.2.1.6, 4.1.3.18
   TPP + (2S)-2-hydroxy-2-methyl-3-oxobutanoate <=> Pyruvate + 2-Hydroxyethyl-ThPP  (cytosol)
   Genes: (NZ_CP004387_1_1315113_1313485 or NZ_CP004387_1_705470_707179) and NZ_CP004387_1_707182_707664

6. pyruvate:pyruvate acetaldehydetransferase (decarboxylating), EC 2.2.1.6, 4.1.3.18
   H+ + 2 Pyruvate => CO2 + ALCTT  (cytosol)
   Genes: (NZ_CP004387_1_1315113_1313485 or NZ_CP004387_1_705470_707179) and NZ_CP004387_1_707182_707664

7. 2-Acetolactate pyruvate-lyase (carboxylating), EC 2.2.1.6, 4.1.3.18
   ALCTT + TPP <=> Pyruvate + 2-Hydroxyethyl-ThPP  (cytosol)
   Genes: (NZ_CP004387_1_1315113_1313485 or NZ_CP004387_1_705470_707179) and NZ_CP004387_1_707182_707664

8. pyruvate:thiamin diphosphate acetaldehydetransferase (decarboxylating), EC 1.2.4.1
   H+ + Pyruvate + TPP => CO2 + 2-Hydroxyethyl-ThPP  (cytosol)
   Genes: (NZ_CP004387_1_1315113_1313485 or NZ_CP004387_1_705470_707179) and NZ_CP004387_1_707182_707664

9. (S)-2-Aceto-2-hydroxybutanoate pyruvate-lyase (carboxylating), EC 2.2.1.6, 4.1.3.18
   2-Hydroxyethyl-ThPP + 2-Oxobutyrate <=> TPP + 2-Aceto-2-hydroxybutanoate  (cytosol)
   Genes: (NZ_CP004387_1_1315113_1313485 or NZ_CP004387_1_705470_707179) and NZ_CP004387_1_707182_707664

10. (S)-2-Aceto-2-hydroxybutanoate:NADP+ oxidoreductase (isomerizing), EC 1.1.1.86, 1.1.1.89
   2-Aceto-2-hydroxybutanoate <=> (R)-3-Hydroxy-3-methyl-2-oxopentanoate  (cytosol)
   Genes: NZ_CP004387_1_730089_731102

11. (R)-2,3-Dihydroxy-3-methylpentanoate:NADP+ oxidoreductase (isomerizing), EC 1.1.1.86, 1.1.1.89
   NADP + 2,3-Dihydroxy-3-methylvalerate <=> H+ + NADPH + (R)-3-Hydroxy-3-methyl-2-oxopentanoate  (cytosol)
   Genes: NZ_CP004387_1_730089_731102

12. ketol-acid reductoisomerase (2-Acetolactate), EC 1.1.1.86, 1.1.1.89
   H+ + NADPH + 2-Aceto-2-hydroxybutanoate <=> NADP + 2,3-Dihydroxy-3-methylvalerate  (cytosol)
   Genes: NZ_CP004387_1_730089_731102

13. (R)-2,3-Dihydroxy-3-methylpentanoate hydro-lyase, EC 4.2.1.9
   2,3-Dihydroxy-3-methylvalerate => H2O + 3MOP  (cytosol)
   Genes: NZ_CP004387_1_466888_465050

14. dihydroxy-acid dehydratase (2,3-dihydroxy-3-methylpentanoate), EC 4.2.1.9
   2,3-Dihydroxy-3-methylvalerate => H2O + (R)-2-Oxo-3-methylpentanoate  (cytosol)
   Genes: NZ_CP004387_1_466888_465050

15. pyruvate:2-oxobutanoate acetaldehydetransferase (decarboxylating), EC 2.2.1.6, 4.1.3.18
   H+ + Pyruvate + 2-Oxobutyrate => CO2 + 2-Aceto-2-hydroxybutanoate  (cytosol)
   Genes: (NZ_CP004387_1_1315113_1313485 or NZ_CP004387_1_705470_707179) and NZ_CP004387_1_707182_707664

16. pyruvate:pyruvate acetaldehydetransferase (decarboxylating), EC 2.2.1.6, 4.1.3.18
   H+ + 2 Pyruvate => CO2 + (2S)-2-hydroxy-2-methyl-3-oxobutanoate  (cytosol)
   Genes: (NZ_CP004387_1_1315113_1313485 or NZ_CP004387_1_705470_707179) and NZ_CP004387_1_707182_707664

17. (S)-2-Acetolactate methylmutase, EC 1.1.1.86, 1.1.1.89
   (2S)-2-hydroxy-2-methyl-3-oxobutanoate <=> 2-Oxo-3-hydroxyisovalerate  (cytosol)
   Genes: NZ_CP004387_1_730089_731102

18. (R)-2,3-Dihydroxy-3-methylbutanoate:NADP+ oxidoreductase (isomerizing), EC 1.1.1.86, 1.1.1.89
   NADP + 2,3-Dihydroxy-isovalerate <=> H+ + NADPH + 2-Oxo-3-hydroxyisovalerate  (cytosol)
   Genes: NZ_CP004387_1_730089_731102

19. 2,3-Dihydroxy-3-methylbutanoate:NADP+ oxidoreductase (isomerizing), EC 1.1.1.86, 1.1.1.89
   H+ + ALCTT + NADPH => NADP + 2,3-Dihydroxy-isovalerate  (cytosol)
   Genes: NZ_CP004387_1_730089_731102

20. 2,3-Dihydroxy-3-methylbutanoate hydro-lyase, EC 4.2.1.9
   2,3-Dihydroxy-isovalerate => H2O + 3-Methyl-2-oxobutanoate  (cytosol)
   Genes: NZ_CP004387_1_466888_465050

21. (R)-2,3-Dihydroxy-3-methylbutanoate hydro-lyase, EC 4.2.1.9
   (2R)-2,3-dihydroxy-3-methylbutanoate => H2O + 3-Methyl-2-oxobutanoate  (cytosol)
   Genes: NZ_CP004387_1_466888_465050

Genes: NZ_CP004387_1_1315113_1313485, NZ_CP004387_1_705470_707179, NZ_CP004387_1_707182_707664, NZ_CP004387_1_466888_465050, NZ_CP004387_1_730089_731102

Subsystem: L-valine biosynthesis